One subsystem of AGORA2 Streptococcus agalactiae GB00206, a genome-scale metabolic model of Streptococcus agalactiae GB00206, version 2.01: 28 reactions and 27 genes.

- chorismate + L-glutamine => 4-amino-4-deoxychorismate + L-glutamate in the cytosol. 4-amino-4-deoxychorismate synthase (EC 2.6.1.85), encoded by 1154907.3.1135_22.peg or 1154907.3.670_21.peg.
- 4-amino-4-deoxychorismate => 4-Aminobenzoate + proton + Pyruvate in the cytosol. 4-aminobenzoate synthase (EC 4.1.3.38), encoded by 1154907.3.1135_22.peg.
- 2-Amino-4-hydroxy-6-hydroxymethyl-7,8-dihydropteridine + 4-Aminobenzoate => Dihydropteroate + Water in the cytosol. dihydropteroate synthase (EC 2.5.1.15), encoded by (SAG0316_RS120295 or folP) or aroA.
- ATP + Dihydropteroate + L-glutamate => ADP + 7,8-Dihydrofolate + proton + hydrogenphosphate in the cytosol. dihydrofolate synthase (EC 6.3.2.12), encoded by 1154907.3.342_11_19.peg.
- 7,8-Dihydrofolate + Nicotinamide adenine dinucleotide phosphate <=> Folate + Nicotinamide adenine dinucleotide phosphate - reduced in the cytosol. dihydrofolate reductase (EC 1.5.1.3), encoded by SAG0316_RS112010 or WP_000358398.1 or QOR44_RS06445.
- 7,8-Dihydrofolate + proton + Nicotinamide adenine dinucleotide phosphate - reduced <=> Nicotinamide adenine dinucleotide phosphate + 5,6,7,8-Tetrahydrofolate in the cytosol. Dihydrofolate Reductase (EC 1.5.1.3), encoded by 1154907.3.2037_12.peg.
- 5-formyltetrahydrofolate(2-) + L-glutamate <=> proton + N-Formyl-L-glutamate + 5,6,7,8-Tetrahydrofolate in the cytosol. 5-Formyltetrahydrofolate:L-glutamate N-formiminotransferase, encoded by SAG0316_RS121760 or fmt.
- ATP + L-glutamate + 5,6,7,8-Tetrahydrofolate => ADP + proton + hydrogenphosphate + Tetrahydrofolyl-[Glu](2) in the cytosol. TetrahydrofolateL-glutamate gamma-ligase (ADP-forming) (EC 6.3.2.17), encoded by 1154907.3.342_11_19.peg.
- ATP + Formate + 5,6,7,8-Tetrahydrofolate => 10-Formyltetrahydrofolate + ADP + hydrogenphosphate in the cytosol. Formate-Tetrahydrofolate Ligase (EC 6.3.2.17), encoded by WP_000845314.1 or SAG0316_RS120580.
- 10-Formyltetrahydrofolate + ATP + 4 L-glutamate => 10-formyltetrahydrofolate-[Glu](5) + ADP + 3 Water + proton + hydrogenphosphate in the cytosol. Folylpolyglutamate Synthetase (10Fthf) (EC 6.3.2.17), encoded by (WP_000222112.1 or SAG0316_RS120285) and SAG0316_RS120285.
- Water + 5,10-Methenyltetrahydrofolate <=> 10-Formyltetrahydrofolate + proton in the cytosol. Methenyltetrahydrofolate Cyclohydrolase (EC 3.5.4.9), encoded by (SAG0316_RS120580 or WP_000845314.1) or (SAG0316_RS116065 and SAG0316_RS116065).
- 5-Formiminotetrahydrofolate + L-glutamate <=> N-Formimidoyl-L-glutamate + proton + 5,6,7,8-Tetrahydrofolate in the cytosol. Glutamate formiminotransferase (EC 2.1.2.5) @ Glutamate formyltransferase, encoded by fmt or SAG0316_RS121760.
- Glycine + Nicotinamide adenine dinucleotide + 5,6,7,8-Tetrahydrofolate => Carbon dioxide + 5,10-Methylenetetrahydrofolate + Nicotinamide adenine dinucleotide - reduced + Ammonium in the cytosol. Glycine Cleavage System (EC 2.1.2.10), encoded by WP_000686114.1 or SAG0316_RS118615.
- 5-Methyltetrahydrofolate + Nicotinamide adenine dinucleotide phosphate <=> 2 proton + 5,10-Methylenetetrahydrofolate + Nicotinamide adenine dinucleotide phosphate - reduced in the cytosol. methylenetetrahydrofolate reductase NADPH2 (EC 1.5.1.20), encoded by SAG0316_RS114050.
- 5,10-Methylenetetrahydrofolate + Nicotinamide adenine dinucleotide phosphate <=> 5,10-Methenyltetrahydrofolate + Nicotinamide adenine dinucleotide phosphate - reduced in the cytosol. Methylenetetrahydrofolate Dehydrogenase (NADP) (EC 1.5.1.5), encoded by SAG0316_RS116065 and SAG0316_RS116065.
- 5-formyltetrahydrofolate(2-) + proton <=> Water + 5,10-Methenyltetrahydrofolate in the cytosol. aminomethyltransferase, encoded by SAG0316_RS118615 or WP_000686114.1.
- N2-Formyl-N1-(5-phospho-D-ribosyl)glycinamide + 2 proton + 5,6,7,8-Tetrahydrofolate <=> N1-(5-Phospho-D-ribosyl)glycinamide + Water + 5,10-Methenyltetrahydrofolate in the cytosol. rxn03005, encoded by WP_000686114.1 or SAG0316_RS118615.
- 2-Amino-4-hydroxy-6-hydroxymethyl-7,8-dihydropteridine diphosphate + 4-Aminobenzoate => Dihydropteroate + Diphosphate in the cytosol. dihydropteroate synthase (EC 2.5.1.15), encoded by 1154907.3.340.peg.
- meso-2,6-Diaminoheptanedioate + Water + Nicotinamide adenine dinucleotide phosphate <=> proton + L-2-Amino-6-oxopimelate + Nicotinamide adenine dinucleotide phosphate - reduced + Ammonium in the cytosol. Meso-diaminopimelate D-dehydrogenase (EC 1.4.1.16), encoded by WP_000200435.1.
- 7,8-dihydroneopterin 3-triphosphate(4-) + Water => Dihydroneopterin monophosphate + proton + Diphosphate in the cytosol. Dihydroneopterin triphosphate pyrophosphatase (EC 3.6.1.-), no gene assigned.
- Dihydroneopterin monophosphate + Water => Dihydroneopterin + hydrogenphosphate in the cytosol. Dihydroneopterin monophosphate dephosphorylase (EC 3.6.1.-), no gene assigned.
- Dihydroneopterin => 2-Amino-4-hydroxy-6-hydroxymethyl-7,8-dihydropteridine + glycolaldehyde in the cytosol. dihydroneopterin aldolase (EC 4.1.2.25), encoded by 1154907.3.339_7.peg.
- 2-Amino-4-hydroxy-6-hydroxymethyl-7,8-dihydropteridine + ATP => 2-Amino-4-hydroxy-6-hydroxymethyl-7,8-dihydropteridine diphosphate + AMP + proton in the cytosol. 2-amino-4-hydroxy-6-hydroxymethyldihydropteridine diphosphokinase (EC 2.7.6.3), encoded by 1154907.3.338.peg.
- 5-formyltetrahydrofolate(2-) + ATP => ADP + 5,10-Methenyltetrahydrofolate + hydrogenphosphate in the cytosol. 5-Formethyltetrahydrofolate Cyclo-Ligase (EC 6.3.3.2), encoded by SAG0316_RS118470 or QOR44_RS02240.
- GTP + Water => Formamidopyrimidine nucleoside triphosphate in the cytosol. GTP 7, 8-8, 9-Dihydrolase (EC 3.5.4.16), encoded by SAG0316_RS120290.
- Formamidopyrimidine nucleoside triphosphate + Water => 2,5-Diaminopyrimidine nucleoside triphosphate + Formate + proton in the cytosol. Formamidopyrimidine Nucleoside Triphosphate 7, 8-8, 9-Dihydrolase (EC 3.5.4.16), encoded by SAG0316_RS120290.
- 2,5-Diaminopyrimidine nucleoside triphosphate => 2,5-Diamino-6-(5-triphosphoryl-3,4-trihydroxy-2-oxopentyl)- amino-4-oxopyrimidine in the cytosol. GTP 7, 8-8, 9-Dihydrolase (EC 3.5.4.16), encoded by SAG0316_RS120290.
- 7,8-dihydroneopterin 3-triphosphate(4-) + Water => 2,5-Diamino-6-(5-triphosphoryl-3,4-trihydroxy-2-oxopentyl)- amino-4-oxopyrimidine in the cytosol. 2-Amino-4-Hydroxy-6- (Erythro-1, 2, 3-Trihydroxypropyl) Dihydropteridine Triphosphate 7, 8-8, 9-Dihydrolase (EC 3.5.4.16), encoded by SAG0316_RS120290.

Subsystem: Folate metabolism